A KEGG organism pathway
Organism: Brucella abortus S19 (Prokaryotes > Bacteria > Alphaproteobacteria > Brucella)
Projected from a reference pathway through KEGG orthologs, so not all of it need apply to this organism.

Reaction sequence 1
Step 1: D-Fructose 6-phosphate => D-Glucosamine 6-phosphate. L-Glutamine + D-Fructose 6-phosphate <=> L-Glutamate + D-Glucosamine 6-phosphate (R00768, EC 2.6.1.16). Catalysed by glutamine---fructose-6-phosphate transaminase (isomerizing): BAbS19_II03060, BAbS19_II06150.
Step 2: D-Glucosamine 6-phosphate <=> alpha-D-Glucosamine 1-phosphate. alpha-D-Glucosamine 1-phosphate <=> D-Glucosamine 6-phosphate (R02060, EC 5.4.2.10). Catalysed by phosphoglucosamine mutase: BAbS19_I15920.
Step 3: alpha-D-Glucosamine 1-phosphate => N-Acetyl-alpha-D-glucosamine 1-phosphate. Acetyl-CoA + alpha-D-Glucosamine 1-phosphate <=> CoA + N-Acetyl-alpha-D-glucosamine 1-phosphate (R05332, EC 2.3.1.157). Catalysed by bifunctional UDP-N-acetylglucosamine pyrophosphorylase / glucosamine-1-phosphate N-acetyltransferase: BAbS19_II06140.
Step 4: N-Acetyl-alpha-D-glucosamine 1-phosphate => UDP-N-acetyl-alpha-D-glucosamine. UTP + N-Acetyl-alpha-D-glucosamine 1-phosphate <=> Diphosphate + UDP-N-acetyl-alpha-D-glucosamine (R00416, EC 2.7.7.23). Catalysed by bifunctional UDP-N-acetylglucosamine pyrophosphorylase / glucosamine-1-phosphate N-acetyltransferase: BAbS19_II06140.
Step 5: UDP-N-acetyl-alpha-D-glucosamine => UDP-N-acetyl-3-(1-carboxyvinyl)-D-glucosamine. Phosphoenolpyruvate + UDP-N-acetyl-alpha-D-glucosamine <=> UDP-N-acetyl-3-(1-carboxyvinyl)-D-glucosamine + Orthophosphate (R00660, EC 2.5.1.7). Catalysed by UDP-N-acetylglucosamine 1-carboxyvinyltransferase: BAbS19_I02620.
Step 6: UDP-N-acetyl-3-(1-carboxyvinyl)-D-glucosamine => UDP-N-acetylmuramate. UDP-N-acetylmuramate + NAD+ <=> UDP-N-acetyl-3-(1-carboxyvinyl)-D-glucosamine + NADH + H+ (R03191, EC 1.3.1.98). Catalysed by UDP-N-acetylmuramate dehydrogenase: BAbS19_I13540. Alternatively: UDP-N-acetylmuramate + NADP+ <=> UDP-N-acetyl-3-(1-carboxyvinyl)-D-glucosamine + NADPH + H+ (R03192, EC 1.3.1.98). Catalysed by UDP-N-acetylmuramate dehydrogenase: BAbS19_I13540.

Reaction sequence 2
Step 1: alpha-D-Glucose => alpha-D-Glucose 6-phosphate. ATP + alpha-D-Glucose <=> ADP + alpha-D-Glucose 6-phosphate (R01786, EC 2.7.1.2). Catalysed by glucokinase: BAbS19_II09360.
Step 2: alpha-D-Glucose 6-phosphate <=> D-Glucose 1-phosphate. D-Glucose 1-phosphate <=> alpha-D-Glucose 6-phosphate (R00959, EC 5.4.2.2). Catalysed by phosphoglucomutase: BAbS19_I00530.
Step 3: D-Glucose 1-phosphate <=> UDP-glucose. UTP + D-Glucose 1-phosphate <=> Diphosphate + UDP-glucose (R00289, EC 2.7.7.9). Catalysed by UTP--glucose-1-phosphate uridylyltransferase: BAbS19_II00650.

Reaction sequence 3
Step 1: UDP-glucose => UDP-glucuronate. UDP-glucose + H2O + 2 NAD+ <=> UDP-glucuronate + 2 NADH + 2 H+ (R00286, EC 1.1.1.22). Catalysed by UDPglucose 6-dehydrogenase: BAbS19_II06470.
Step 2: UDP-glucuronate => UDP-D-xylose. UDP-glucuronate <=> UDP-D-xylose + CO2 (R01384, EC 4.1.1.35). Catalysed by UDP-glucuronate decarboxylase: BAbS19_II06500.
Step 3: UDP-D-xylose <=> UDP-L-arabinose. UDP-L-arabinose <=> UDP-D-xylose (R01473, EC 5.1.3.5). Catalysed by UDP-arabinose 4-epimerase: BAbS19_II06490.

Reaction sequence 4
Step 1: D-Fructose 6-phosphate <=> D-Mannose 6-phosphate. D-Mannose 6-phosphate <=> D-Fructose 6-phosphate (R00772, EC 5.3.1.8). Catalysed by mannose-1-phosphate guanylyltransferase / mannose-6-phosphate isomerase: BAbS19_II07920; mannose-6-phosphate isomerase: BAbS19_I05250.
Step 2: D-Mannose 6-phosphate <=> D-Mannose 1-phosphate (R01818, EC 5.4.2.8). Catalysed by phosphomannomutase: BAbS19_I05230, BAbS19_II07910.
Step 3: D-Mannose 1-phosphate <=> GDP-mannose. GTP + D-Mannose 1-phosphate <=> Diphosphate + GDP-mannose (R00885, EC 2.7.7.13). Catalysed by mannose-1-phosphate guanylyltransferase: BAbS19_I05240; mannose-1-phosphate guanylyltransferase / mannose-6-phosphate isomerase: BAbS19_II07920.
Step 4: GDP-mannose => GDP-4-dehydro-6-deoxy-D-mannose. GDP-mannose <=> GDP-4-dehydro-6-deoxy-D-mannose + H2O (R00888, EC 4.2.1.47). Catalysed by GDPmannose 4,6-dehydratase: BAbS19_I05110.
Step 5: GDP-4-dehydro-6-deoxy-D-mannose => GDP-4-amino-4,6-dideoxy-alpha-D-mannose. GDP-4-amino-4,6-dideoxy-alpha-D-mannose + 2-Oxoglutarate <=> GDP-4-dehydro-6-deoxy-D-mannose + L-Glutamate (R10460, EC 2.6.1.102). Catalysed by perosamine synthetase: BAbS19_I05100.

Reaction sequence 5 (genes listed for only part of it)
Step 1: 1,6-Anhydro-N-acetyl-beta-muramate => N-Acetylmuramic acid 6-phosphate. ATP + 1,6-Anhydro-N-acetyl-beta-muramate + H2O <=> ADP + N-Acetylmuramic acid 6-phosphate (R12755, EC 2.7.1.170). Catalysed by anhydro-N-acetylmuramic acid kinase: BAbS19_I08830.
Step 2: N-Acetylmuramic acid 6-phosphate => N-Acetylmuramate. Reaction R11785. No gene is listed for this step.
Step 3: N-Acetylmuramate => N-Acetylmuramic acid alpha-1-phosphate. N-Acetylmuramate + ATP <=> N-Acetylmuramic acid alpha-1-phosphate + ADP (R11024, EC 2.7.1.221). Catalysed by N-acetylmuramate 1-kinase: BAbS19_I19660.
Step 4: N-Acetylmuramic acid alpha-1-phosphate => UDP-N-acetylmuramate. N-Acetylmuramic acid alpha-1-phosphate + UTP <=> UDP-N-acetylmuramate + Diphosphate (R11025, EC 2.7.7.99). Catalysed by N-acetyl-alpha-D-muramate 1-phosphate uridylyltransferase: BAbS19_I19670.

Further reactions
* UDP-glucose <=> UDP-alpha-D-galactose (R00291, EC 5.1.3.2). Catalysed by UDP-glucose 4-epimerase: BAbS19_I10090.
* N-Acetyl-D-mannosamine => N-Acetyl-D-mannosamine 6-phosphate. ATP + N-Acetyl-D-mannosamine <=> ADP + N-Acetyl-D-mannosamine 6-phosphate (R02705, EC 2.7.1.60). Catalysed by N-acetylmannosamine-6-phosphate 2-epimerase / N-acetylmannosamine kinase: BAbS19_II07490.
* N-Acetyl-D-mannosamine 6-phosphate <=> N-Acetyl-D-glucosamine 6-phosphate. N-Acetyl-D-glucosamine 6-phosphate <=> N-Acetyl-D-mannosamine 6-phosphate (R02087, EC 5.1.3.9). Catalysed by N-acetylmannosamine-6-phosphate 2-epimerase / N-acetylmannosamine kinase: BAbS19_II07490.
* N-Acetyl-D-glucosamine 6-phosphate => D-Glucosamine 6-phosphate. N-Acetyl-D-glucosamine 6-phosphate + H2O <=> D-Glucosamine 6-phosphate + Acetate (R02059, EC 3.5.1.25). Catalysed by N-acetylglucosamine-6-phosphate deacetylase: BAbS19_II03070.
* N-Acetyl-D-glucosamine => N-Acetyl-alpha-D-glucosamine 1-phosphate. N-Acetyl-D-glucosamine + ATP <=> N-Acetyl-alpha-D-glucosamine 1-phosphate + ADP (R08968, EC 2.7.1.162, 2.7.1.-). Catalysed by N-acetylmuramate 1-kinase: BAbS19_I19660.
* D-Glucosamine => D-Glucosamine 6-phosphate. ATP + D-Glucosamine <=> ADP + D-Glucosamine 6-phosphate (R01961, EC 2.7.1.8). Catalysed by glucosamine kinase: BAbS19_II06740, BAbS19_II10010.
* Chitobiose => N-Acetyl-D-glucosamine. Chitobiose + H2O <=> 2 N-Acetyl-D-glucosamine (R00022, EC 3.2.1.52). Catalysed by beta-N-acetylhexosaminidase: BAbS19_I08380.
* alpha-D-Glucose 6-phosphate <=> beta-D-Fructose 6-phosphate (R02740, EC 5.3.1.9). Catalysed by glucose-6-phosphate isomerase: BAbS19_I02860.
* alpha-D-Glucose 6-phosphate <=> D-Fructose 6-phosphate (R13199, EC 5.3.1.9). Catalysed by glucose-6-phosphate isomerase: BAbS19_I02860.
* D-Mannose => D-Mannose 6-phosphate. Protein N(pi)-phospho-L-histidine + D-Mannose <=> Protein histidine + D-Mannose 6-phosphate (R02630, EC 2.7.1.191). Catalysed by mannose PTS system EIIA component: BAbS19_I19620.
* D-Fructose => D-Fructose 6-phosphate. ATP + D-Fructose <=> ADP + D-Fructose 6-phosphate (R00760, EC 2.7.1.4). Catalysed by fructokinase: BAbS19_I01070.

Name of this pathway: Amino sugar and nucleotide sugar metabolism - Brucella abortus S19
KEGG pathway bmc00520
Class: Metabolism > Glycan biosynthesis and metabolism

Modules complete in this genome
* UDP-Glc biosynthesis, Glc => UDP-Glc (M00549)
* UDP-GlcNAc biosynthesis, prokaryotes, Fru-6P => UDP-GlcNAc (M00909)
* UDP-MurNAc biosynthesis, Fru-6P => UDP-MurNAc (M00995)
* UDP-Xyl/L-Ara biosynthesis, UDP-Glc => UDP-Xyl => UDP-L-Ala (M00997)
* GDP-D-Rha4N biosynthesis, Fru-6P => GDP-D-Rha4N (M01006)
* GDP-Man biosynthesis, Fru-6P => GDP-Man (M01000)
